One subsystem of Lactococcus_lactis_subsp._lactis_Il1403_SEED_model (yw595/SEED), a genome-scale metabolic model of Lactococcus lactis subsp. lactis Il1403: 3 reactions and 3 genes.

reaction | equation | compartment | EC | gene rule | PMID
Oxaloacetate carboxy-lyase | Oxaloacetate + H+ => CO2 + Pyruvate | cytosol | 4.1.1.3 | peg.1220 | -
ATP:pyruvate O2-phosphotransferase | ATP + Pyruvate <=> ADP + Phosphoenolpyruvate | cytosol | 2.7.1.40 | peg.1367 | -
Pyruvate:carbon-dioxide ligase (ADP-forming) | ATP + Pyruvate + H2CO3 <=> ADP + Phosphate + Oxaloacetate + H+ | cytosol | 6.4.1.1 | peg.687 | -

Genes: peg.1220, peg.1367, peg.687

Subsystem: Pyruvate metabolism I: anaplerotic reactions, PEP